SRR9205943.asm1 (Gibbons-Lab/2021_microbiome_course_data): Amino acids and related molecules
Organism: an organism or community that the file does not name
20 reactions and 13 genes.
The model file names no subsystems; reactions are grouped by the subsystem or pathway that their identifiers have in BiGG, VMH, KEGG or MetaCyc, so a group may be only a fragment of its pathway.

- Acetyl-CoA + H2O + 2,3,4,5-Tetrahydrodipicolinate ⇌ N Acetyl L 2 amino 6 oxopimelate + CoA in the cytosol. Tetrahydrodipicolinate acetyltransferase (EC 2.3.1.-, 2.3.1.89), no gene assigned.
- N Acetyl L 2 amino 6 oxopimelate + L-Glutamate → N6 Acetyl LL 2 6 diaminopimelate + 2-Oxoglutarate in the cytosol. Acetyl L L diaminopimelate aminotransferase, encoded by k141_405_3.
- N6 Acetyl LL 2 6 diaminopimelate + H2O ⇌ LL-2,6-Diaminoheptanedioate + Acetate in the cytosol. N6 acetyl LL 2 6 diaminoheptanedioate amidohydrolase, no gene assigned.
- L-Glutamate + 3-(Imidazol-4-yl)-2-oxopropyl phosphate ⇌ 2-Oxoglutarate + L-Histidinol phosphate in the cytosol. Histidinol phosphate transaminase (EC 2.6.1.9), encoded by k141_581_5.
- 2-Oxoglutarate + L Ornithine → L-Glutamate 5-semialdehyde + L-Glutamate in the cytosol. Ornithine transaminase (EC 2.6.1.13), encoded by k141_83_9.
- N2-Acetyl-L-ornithine + L-Glutamate ⇌ N-Acetyl-L-glutamate + L Ornithine in the cytosol. Ornithine transacetylase (EC 2.3.1.35), no gene assigned.
- (R)-2,3-Dihydroxy-3-methylpentanoate → R 2 Oxo 3 methylpentanoate + H2O in the cytosol. Dihydroxy acid dehydratase  2 3 dihydroxy 3 methylpentanoate, encoded by k141_201_1.
- H2O + L-Isoleucine + NAD+ ⇌ R 2 Oxo 3 methylpentanoate + H+ + NADH + Ammonium in the cytosol. Isoleucine dehydrogenase (EC 1.4.1.20, 1.4.1.9), no gene assigned.
- L-Glutamine + 5-[(5-phospho-1-deoxyribulos-1-ylamino)methylideneamino]-1-(5-phosphoribosyl)imidazole-4-carboxamide → 5-Amino-1-(5-Phospho-D-ribosyl)imidazole-4-carboxamide + D-erythro-1-(Imidazol-4-yl)glycerol 3-phosphate + L-Glutamate + H+ in the cytosol. Imidazole glycerol 3 phosphate synthase (EC 2.4.2.-, 4.1.3.-), encoded by k141_613_6 or (k141_613_4 and k141_613_6).
- D-erythro-1-(Imidazol-4-yl)glycerol 3-phosphate → H2O + 3-(Imidazol-4-yl)-2-oxopropyl phosphate in the cytosol. Imidazoleglycerol phosphate dehydratase (EC 4.2.1.19), encoded by k141_581_4.
- 4-Imidazolone-5-propanoate + H2O → N-Formimidoyl-L-glutamate in the cytosol. Imidazolonepropionase (EC 3.5.2.7), encoded by k141_673_9.
- L Methionine S oxide + Reduced thioredoxin → H2O + L-Methionine + Oxidized thioredoxin in the cytosol. L methionine S oxide reductase  trdrd (EC 1.8.4.13, 1.8.4.14), encoded by k141_438_49.
- Hydrogen peroxide + L-Methionine → H2O + L methionine R oxide in the cytosol. L methionine R oxide  H2O2, encoded by k141_438_49.
- L methionine R oxide + Reduced thioredoxin → H2O + L-Methionine + Oxidized thioredoxin in the cytosol. L methionine R oxide reductase  trdrd, encoded by k141_438_49.
- H2O + 1-(5-Phosphoribosyl)-AMP → 1-(5-Phosphoribosyl)-5-[(5-phosphoribosylamino)methylideneamino]imidazole-4-carboxamide in the cytosol. Phosphoribosyl AMP cyclohydrolase (EC 3.5.4.19), encoded by k141_613_7.
- H2O + S-Ribosyl-L-homocysteine → L-Homocysteine + D-Ribose in the cytosol. 5 deoxyribos 5 ylhomocysteinase (EC 4.4.1.21), no gene assigned.
- L-Cysteate + H+ → CO2 + Taurine in the cytosol. Sulfinoalanine decarboxylase (EC 4.1.1.15, 4.1.1.29), no gene assigned.
- Methanethiol + O-Succinyl-L-homoserine → H+ + L-Methionine + Succinate in the cytosol. O succinylhomoserine lyase  methanethiol (EC 4.2.99.9), encoded by k141_687_15.
- L-Cysteine + H2O → Hydrogen sulfide + Ammonium + Pyruvate in the cytosol. Tryptophanase  L cysteine (EC 4.4.1.1, 4.4.1.28, 4.4.1.8), encoded by k141_255_2.
- 2-keto-4-methylthiobutyrate + L-Aspartate → L-Methionine + Oxaloacetate in the cytosol. 2 keto 4 methylthiobutyrate transamination, encoded by k141_600_1.